1338035.3 (emmamglass/PATHGENN): Aminobenzoate degradation
Organism: Campylobacter jejuni 32488
7 reactions and 9 genes.
The model file names no subsystems; reactions are grouped by the subsystem or pathway that their identifiers have in BiGG, VMH, KEGG or MetaCyc, so a group may be only a fragment of its pathway.
Identifiers like cjz:M635_00990 are KEGG genes, often of other species, which seem to stand in for this genome's matching genes.

1. Nitrile aminohydrolase, EC 3.5.5.1
   Cyanobenzene + 2 H2O <=> NH3 + Benzoate  (cytosol)
   Genes: cjz:M635_00990

2. (S)-2-Hydroxy-2-Phenylacetate:Acceptor 2-Oxidoreductase, EC 1.1.99.31
   FMN + (S)-Mandelate <=> FMNH2 + Benzoylformate  (cytosol)
   Genes: bhm:D558_0941

3. Benzoyl phosphate phosphohydrolase, EC 3.6.1.7
   Benzoyl phosphate + H2O => Phosphate + H+ + Benzoate  (cytosol)
   Genes: laca:LAC1533_1324

4. 4-Hydroxybenzoate Carboxy-Lyase (Phenol-Forming), EC 4.1.1.61
   4-Hydroxybenzoate + H+ => Phenol + CO2  (cytosol)
   Genes: cjl:PJ17_03725 or cjz:M635_00905

5. Acylamide aminohydrolase, EC 3.5.1.4
   Benzamide + H2O => NH3 + Benzoate  (cytosol)
   Genes: vei:Veis_0353 or lagg:B0E33_10030

6. 4-Nitrophenylphosphatase, EC 3.1.3.1, 3.1.3.2, 3.1.3.41
   4-Nitrophenyl phosphate + H2O <=> PNP + Phosphate  (cytosol)
   Genes: trd:THERU_05875

7. vanillin:NAD oxidoreductase, EC 1.2.1.67
   Vanillin + H2O + NAD <=> Vanillate + NADH + 2 H+  (cytosol)
   Genes: phr:C6569_00880

Genes: cjz:M635_00990, bhm:D558_0941, laca:LAC1533_1324, cjl:PJ17_03725, cjz:M635_00905, vei:Veis_0353, lagg:B0E33_10030, trd:THERU_05875, phr:C6569_00880